# Cardiolipin Biosynthesis CL(20:4(5Z,8Z,11Z,14Z)/18:1(9Z)/20:4(5Z,8Z,11Z,14Z)/18:4(6Z,9Z,12Z,15Z)) (SMP0321365)

Organism: Mus musculus
Category: Metabolite Pathway / Metabolic

## Description
Cardiolipin (CL) is an important component of the inner mitochondrial membrane where it constitutes about 20% of the total lipid composition. It is essential for the optimal function of numerous enzymes that are involved in mitochondrial energy metabolism (Wikipedia). Cardiolipin biosynthesis occurs mainly in the mitochondria, but there also exists an alternative synthesis route for CDP-diacylglycerol that takes place in the endoplasmic reticulum. This second route may supplement this pathway. All membrane-localized enzymes are coloured dark green in the image. First, dihydroxyacetone phosphate (or glycerone phosphate) from glycolysis is used by the cytosolic enzyme glycerol-3-phosphate dehydrogenase [NAD(+)] to synthesize sn-glycerol 3-phosphate. Second, the mitochondrial outer membrane enzyme glycerol-3-phosphate acyltransferase esterifies an acyl-group to the sn-1 position of sn-glycerol 3-phosphate to form 1-acyl-sn-glycerol 3-phosphate (lysophosphatidic acid or LPA). Third, the enzyme 1-acyl-sn-glycerol-3-phosphate acyltransferase converts LPA into phosphatidic acid (PA or 1,2-diacyl-sn-glycerol 3-phosphate) by esterifying an acyl-group to the sn-2 position of the glycerol backbone. PA is then transferred to the inner mitochondrial membrane to continue cardiolipin synthesis. Fourth, magnesium-dependent phosphatidate cytidylyltransferase catalyzes the conversion of PA into CDP-diacylglycerol. Fifth, CDP-diacylglycerol--glycerol-3-phosphate 3-phosphatidyltransferase synthesizes phosphatidylglycerophosphate (PGP). Sixth, phosphatidylglycerophosphatase and protein-tyrosine phosphatase dephosphorylates PGP to form phosphatidylglycerol (PG). Last, cardiolipin synthase catalyzes the synthesis of cardiolipin by transferring a phosphatidyl group from a second CDP-diacylglycerol to PG. It requires a divalent metal cation cofactor.

## References
PMID 3027100, PMID 3755721, PMID 3015943, PMID 1721057, PMID 16682971, PMID 16141072